blankName (saracardoso/Metabolic_Models): Prostaglandin biosynthesis
Organism: Homo sapiens
61 reactions and 39 genes.

1. MAR01305, EC 1.14.99.1
   arachidonate + 2 O2 → prostaglandin G2  (endoplasmic reticulum)
   Genes: PTGS2 or PTGS1
   Evidence: PMID 4521806, 4776443 Closed in the default model.

2. MAR01307, EC 1.14.99.1
   2 H+ + prostaglandin G2 → H2O + prostaglandin H2  (endoplasmic reticulum)
   Genes: PTGS2 or PTGS1
   Evidence: PMID 4514999 Closed in the default model.

3. MAR01308, EC 5.3.99.4
   prostaglandin H2 → prostaglandin I2  (endoplasmic reticulum)
   Genes: PTGIS
   Evidence: PMID 15115769 Closed in the default model.

4. MAR01313, EC 5.3.99.5
   prostaglandin H2 → thromboxane A2  (endoplasmic reticulum)
   Genes: TBXAS1
   Evidence: PMID 7925341, 11465543 Closed in the default model.

5. MAR01315
   H2O + thromboxane A2 → thromboxane B2  (endoplasmic reticulum) Closed in the default model.

6. MAR01310
   6-oxo-prostaglandin F1alpha → H2O + prostaglandin I2  (endoplasmic reticulum)
   Evidence: PMID 10534257 Closed in the default model.

7. NAD Dependent 11-Hydroxythromboxane B2 Dehydrogenase (MAR01317)
   11-dehydro-thromboxane B2 + H+ + NADH ⇌ NAD+ + thromboxane B2  (cytosol)

8. MAR01319
   6-oxo-prostaglandin E1 + H+ + NADH ⇌ 6-oxo-prostaglandin F1alpha + NAD+  (cytosol)

9. MAR01318
   6-oxo-prostaglandin F1alpha → H2O + prostaglandin I2  (cytosol) Closed in the default model.

10. MAR01320
   6-oxo-prostaglandin F1alpha + 2 H+ + 2 NADH ⇌ H2O + 2 NAD+ + prostaglandin F1alpha  (cytosol)

11. MAR01321, EC 4.2.1.-
   H2O + prostaglandin A2 → prostaglandin E2  (cytosol)
   Genes: RPP14 or SCARF2
   Evidence: PMID 10200320, 234423 Closed in the default model.

12. MAR01324
   H2O + prostaglandin B2 ⇌ prostaglandin E2  (cytosol)
   Evidence: PMID 11447235

13. MAR01341, EC 3.1.-.-
   H2O + prostaglandin-PGE2-glyceryl ester ⇌ glycerol + H+ + prostaglandin E2  (cytosol)
   Evidence: PMID 11447235

14. MAR01342, EC 3.1.-.-
   H2O + prostaglandin-PGE2-1-glyceryl ester ⇌ glycerol + H+ + prostaglandin E2  (cytosol)
   Evidence: PMID 11447235

15. MAR01343, EC 3.1.-.-
   H2O + prostaglandin-PGE2-3-glyceryl ester ⇌ glycerol + H+ + prostaglandin E2  (cytosol)
   Evidence: PMID 11447235

16. MAR01347, EC 3.5.1.99
   2-arachidonoylglycerol + H2O ⇌ arachidonate + glycerol + H+  (cytosol)
   Genes: FAAH
   Evidence: PMID 12023533, 11585048

17. MAR01346, EC 3.5.1.99
   arachidonate + ethanolamine → anandamide + H2O  (cytosol)
   Genes: FAAH
   Evidence: PMID 11585048, 12023533, 12060782, 11585048

18. MAR01364
   arachidonate + O2- → 12-peroxy-(5Z,8Z,10E,14Z)-eicosatetraenoate + H+  (cytosol)
   Evidence: PMID 2123555 Closed in the default model.

19. MAR01365
   12-peroxy-(5Z,8Z,10E,14Z)-eicosatetraenoate + ascorbate + O2 → 11,15-cyclo-12,14-cycloperoxy-8-hydroperoxy-(5Z,9E)-eicosadienoate + monodehydroascorbate  (cytosol)
   Evidence: PMID 2123555

20. MAR01366
   11,15-cyclo-12,14-cycloperoxy-8-hydroperoxy-(5Z,9E)-eicosadienoate + 4 H+ ⇌ 11,15-cyclo-8,12,14-trihydroxy-(5Z,9E)-eicosadienoic acid + H2O  (cytosol)
   Evidence: PMID 2123555

21. MAR01322, EC 5.3.-.-
   prostaglandin A2 → prostaglandin C2  (cytosol)
   Evidence: PMID 234423 Closed in the default model.

22. MAR01323, EC 5.3.3.9
   prostaglandin B2 → prostaglandin C2  (cytosol)
   Evidence: PMID 234423 Closed in the default model.

23. MAR01328
   15-keto-prostaglandin F2alpha + H+ + NADH ⇌ NAD+ + prostaglandin F2alpha  (cytosol)

24. MAR01325, EC 1.1.1.188
   NAD+ + prostaglandin F2alpha → H+ + NADH + prostaglandin H2  (cytosol)
   Genes: AKR1C3 Closed in the default model.

25. MAR01312, EC 5.3.99.3
   prostaglandin H2 → prostaglandin E2  (cytosol)
   Genes: PTGES3 or PTGES2 or PTGES
   Evidence: PMID 10922363 Closed in the default model.

26. MAR01330, EC 5.3.99.2
   prostaglandin H2 → prostaglandin D2  (cytosol)
   Genes: PTGDS or HPGDS Closed in the default model.

27. MAR01329, EC 1.1.1.188
   H+ + NADPH + prostaglandin D2 → NADP+ + prostaglandin F2alpha  (cytosol)
   Genes: AKR1C3 Closed in the default model.

28. MAR01326, EC 1.1.1.188
   NADP+ + prostaglandin F2alpha → H+ + NADPH + prostaglandin H2  (cytosol)
   Genes: AKR1C3
   Evidence: PMID 12543809, 7948008 Closed in the default model.

29. MAR01327, EC 1.1.1.184, 1.1.1.189
   NADP+ + prostaglandin F2alpha → H+ + NADPH + prostaglandin E2  (cytosol)
   Genes: DHRS4 or CBR1 or CBR3 or AKR1C3 Closed in the default model.

30. MAR01334
   15-deoxy-PGD2 + H2O ⇌ prostaglandin D2  (cytosol)
   Evidence: PMID 8521498, 11786541

31. MAR01336
   15-dehydro-prostaglandin D2 + H+ + NADPH ⇌ NADP+ + prostaglandin D2  (cytosol)

32. MAR01338
   15-deoxy-delta-12,14-PGD2 + H2O ⇌ prostaglandin D2  (cytosol)

33. MAR01383
   9-deoxy-delta12-PGD2 + H2O ⇌ 2 H+ + prostaglandin D2  (cytosol)
   Evidence: PMID 9755286

34. MAR01333
   H2O + prostaglandin J2 ⇌ prostaglandin D2  (endoplasmic reticulum)
   Evidence: PMID 9755286, 10200320, 10200320, 11786541, 8521498, 8521498, 11786541

35. MAR01335
   delta-12-prostaglandin J2 + H2O → prostaglandin D2  (endoplasmic reticulum)
   Evidence: PMID 9755286 Closed in the default model.

36. MAR01337
   13,14-dihydro-15-keto-PGD2 ⇌ 15-dehydro-prostaglandin D2 + 2 H+  (cytosol)

37. MAR01339, EC 5.3.99.5
   12(S)-HHT + H+ + malonic-dialdehyde → prostaglandin H2  (cytosol)
   Genes: TBXAS1
   Evidence: PMID 6812567, 6440597, 11097184, 6440597 Closed in the default model.

38. MAR01344, EC 1.1.1.141
   15-oxo-prostaglandin E2-glyceryl ester + H+ + NADPH ⇌ NADP+ + prostaglandin-PGE2-glyceryl ester  (cytosol)
   Genes: HPGD

39. MAR01345
   H2O + prostaglandin-PGB2-glyceryl ester ⇌ prostaglandin-PGE2-glyceryl ester  (cytosol)
   Evidence: PMID 11447235

40. MAR01350, EC 1.14.99.1
   2-arachidonoylglycerol + O2 → 12-hydroperoxyeicosatetraenoate-glyceryl-ester  (cytosol)
   Genes: PTGS2 or PTGS1
   Evidence: PMID 12244105

41. MAR01370, EC 2.5.1.18
   GSH + prostaglandin A2 ⇌ S-(PGA2)-glutathione  (cytosol)
   Genes: MGST1 or GSTO2 or GSTP1 or MGST2 or GSTT2 or GSTZ1 or GSTT2B or GSTM1 or GSTM5 or GSTM3 or MGST3 or PTGES or GSTO1 or HPGDS or GSTM4 or GSTA4 or GSTA3 or GSTA5 or GSTK1 or GSTM2 or GSTA1 or GSTA2
   Evidence: PMID 9755286

42. MAR01374
   15-deoxy-delta-12,14-PGJ2 + H2O ⇌ delta-12-prostaglandin J2  (cytosol)

43. MAR01373
   delta-12-prostaglandin J2 ⇌ prostaglandin J2  (cytosol)

44. MAR01332
   H2O + prostaglandin J2 → prostaglandin D2  (cytosol)
   Evidence: PMID 9755286, 10200320, 10200320, 11786541, 8521498, 8521498, 11786541 Closed in the default model.

45. MAR01367, EC 1.1.1.188, 2.5.1.18
   GSH + prostaglandin J2 ⇌ S-(PGJ2)-glutathione  (cytosol)
   Genes: MGST1 or GSTO2 or GSTP1 or MGST2 or GSTT2 or GSTZ1 or GSTT2B or GSTM1 or GSTM5 or GSTM3 or MGST3 or PTGES or GSTO1 or HPGDS or GSTM4 or GSTA4 or GSTA3 or GSTA5 or AKR1C3 or GSTK1 or GSTM2 or GSTA1 or GSTA2
   Evidence: PMID 9755286, 9755286

46. MAR01375
   15-deoxy-prostaglandin J2 + H2O ⇌ prostaglandin J2  (cytosol)
   Evidence: PMID 10200320, 8521498, 11786541

47. MAR01379, EC 2.5.1.18
   delta-12-prostaglandin J2 + GSH ⇌ S-(9-deoxy-delta9,12-PGD2)-glutathione  (cytosol)
   Genes: MGST1 or GSTO2 or GSTP1 or MGST2 or GSTT2 or GSTZ1 or GSTT2B or GSTM1 or GSTM5 or GSTM3 or MGST3 or PTGES or GSTO1 or HPGDS or GSTM4 or GSTA4 or GSTA3 or GSTA5 or GSTK1 or GSTM2 or GSTA1 or GSTA2
   Evidence: PMID 9755286

48. MAR01382, EC 1.1.1.188
   H+ + NADPH + S-(9-deoxy-delta9,12-PGD2)-glutathione ⇌ NADP+ + S-(11-OH-9-deoxy-delta9,12-PGD2)-glutathione  (cytosol)
   Genes: AKR1C3
   Evidence: PMID 9755286

49. MAR01376
   15-deoxy-prostaglandin J2 + H2O → delta-12-prostaglandin J2  (cytosol)
   Evidence: PMID 11786541, 8521498, 11786541, 8521498 Closed in the default model.

50. MAR01384, EC 2.5.1.18
   9-deoxy-delta12-PGD2 + GSH ⇌ S-(9-deoxy-delta12-PGD2)-glutathione  (cytosol)
   Genes: MGST1 or GSTO2 or GSTP1 or MGST2 or GSTT2 or GSTZ1 or GSTT2B or GSTM1 or GSTM5 or GSTM3 or MGST3 or PTGES or GSTO1 or HPGDS or GSTM4 or GSTA4 or GSTA3 or GSTA5 or GSTK1 or GSTM2 or GSTA1 or GSTA2
   Evidence: PMID 9755286

51. MAR01387, EC 1.1.1.188
   H+ + NADPH + S-(9-deoxy-delta12-PGD2)-glutathione ⇌ NADP+ + S-(11-hydroxy-9-deoxy-delta12-PGD2)-glutathione  (cytosol)
   Genes: AKR1C3
   Evidence: PMID 9755286

52. MAR01388, EC 1.13.11.33
   dihomo-gamma-linolenate + O2 → 15-HpETrE  (cytosol)
   Genes: ALOX15 or ALOX15B

53. MAR01389
   15(S)-HETrE + H2O ⇌ 15-HpETrE + 2 H+  (cytosol)
   Evidence: PMID 10617998, 1329675

54. MAR01390, EC 1.14.99.1
   dihomo-gamma-linolenate + 2 O2 → prostaglandin G1  (cytosol)
   Genes: PTGS2 or PTGS1
   Evidence: PMID 9115911, 9732298 Closed in the default model.

55. MAR01391, EC 1.14.99.1
   dihomo-gamma-linolenate + 2 O2 → prostaglandin G1  (endoplasmic reticulum)
   Genes: PTGS2 or PTGS1
   Evidence: PMID 9115911, 9732298

56. MAR01393, EC 1.14.99.1
   2 H+ + prostaglandin G1 ⇌ H2O + prostaglandin H1  (endoplasmic reticulum)
   Genes: PTGS2 or PTGS1

57. MAR01395, EC 4.2.1.-
   H2O + prostaglandin A1 → prostaglandin E1  (cytosol)
   Genes: RPP14 or SCARF2
   Evidence: PMID 234423 Closed in the default model.

58. MAR01394, EC 5.3.99.3
   prostaglandin E1 → prostaglandin H1  (cytosol)
   Genes: PTGES3 or PTGES2 or PTGES
   Evidence: PMID 9732298, 9115911 Closed in the default model.

59. MAR01398, EC 2.5.1.18
   GSH + prostaglandin A1 ⇌ S-(PGA1)-glutathione  (cytosol)
   Genes: MGST1 or GSTO2 or GSTP1 or MGST2 or GSTT2 or GSTZ1 or GSTT2B or GSTM1 or GSTM5 or GSTM3 or MGST3 or PTGES or GSTO1 or HPGDS or GSTM4 or GSTA4 or GSTA3 or GSTA5 or GSTK1 or GSTM2 or GSTA1 or GSTA2
   Evidence: PMID 9755286

60. MAR01401, EC 5.3.3.9
   prostaglandin A1 → prostaglandin C1  (cytosol)
   Evidence: PMID 234423 Closed in the default model.

61. MAR01402, EC 5.3.3.9
   prostaglandin B1 → prostaglandin C1  (cytosol)
   Evidence: PMID 234423 Closed in the default model.